HepG2model (SysBioChalmers/EnzymeConstrained_humanModels): Sulfur metabolism
Organism: Homo sapiens
7 reactions and 7 genes.

1. HMR_3861, EC 2.6.1.1
   3-sulfinoalanine + AKG → 3-sulfinylpyruvic acid + glutamate  (cytosol)
   Genes: GOT1

2. HMR_3866
   3-sulfinylpyruvic acid + H2O → pyruvate + sulfite  (mitochondria)

3. Histamine N-Methyltransferase (HMR_3915), EC 2.1.1.8
   SAM + THF → 5-methyl-THF + SAH  (cytosol)
   Genes: HNMT

4. HMR_4084, EC 3.1.3.7
   H2O + PAP → AMP + Pi  (cytosol)
   Genes: BPNT2 or BPNT1

5. HMR_4187, EC 3.1.3.7
   H2O + PAPS → adenylyl sulfate + Pi  (cytosol)
   Genes: BPNT2 or BPNT1

6. S-Adenosyl-L-Methionine:Sarcosine N-Methyltransferase (HMR_4701), EC 1.5.8.4
   dimethylglycine + SAH → SAM + sarcosine  (cytosol)
   Genes: SARDH or DMGDH

7. HMR_4840, EC 1.1.1.50
   H2O + H2S2O3 → H2S + sulfate  (cytosol)
   Genes: AKR1C4